phospholipid biosynthesis (CDP-DG(18:1(9Z)/15:0))

Organism: Pseudomonas aeruginosa PAO1
Source: PAMDB

Proteins:
Glycerol-3-phosphate acyltransferase (plsB, PA3673)

Metabolites:
Coenzyme A; Dihydroxyacetone phosphate; NADP; NADPH; Pyrophosphate; DG(18:1(9Z)/15:0/0:0); Hydrogen Ion; Cytidine triphosphate; Glycerol 3-phosphate; Stearoyl-CoA